De Novo Triacylglycerol Biosynthesis TG(8:0/i-20:0/i-19:0) (SMP0037773, PW038676)

Organism: Homo sapiens
Category: Metabolic

Description
A triglyceride (TG, triacylglycerol, TAG, or triacylglyceride) is an ester derived from glycerol and three fatty acids. Triglycerides are the main constituents of body fat in humans and other animals, as well as vegetable fat. They are also present in the blood to enable the bidirectional transference of adipose fat and blood glucose from the liver, and are a major component of human skin oils. (Wikipedia) De novo biosynthesis of triglycerides is also known as the phosphatidic acid pathway, and it is mainly associated with the liver and adipose tissue. All membrane-localized enzymes are coloured dark green in the image. First, dihydroxyacetone phosphate (or glycerone phosphate) from glycolysis is used by the cytosolic enzyme glycerol-3-phosphate dehydrogenase [NAD(+)] to synthesize sn-glycerol 3-phosphate. Second, the mitochondrial outer membrane enzyme glycerol-3-phosphate acyltransferase esterifies an acyl-group to the sn-1 position of sn-glycerol 3-phosphate to form 1-acyl-sn-glycerol 3-phosphate (lysophosphatidic acid or LPA). The next three steps are localized to the endoplasmic reticulum membrane. The enzyme 1-acyl-sn-glycerol-3-phosphate acyltransferase converts LPA into phosphatidic acid (1,2-diacyl-sn-glycerol 3-phosphate) by esterifying an acyl-group to the sn-2 position of the glycerol backbone. Next, magnesium-dependent phosphatidate phosphatase catalyzes the conversion of phosphatidic acid into diacylglycerol. Last, the enzyme diacylglycerol O-acyltransferase synthesizes triacylglycerol from diacylglycerol and a fatty acyl-CoA.

Steps
1. NADH + Dihydroxyacetone phosphate + Hydrogen Ion => NAD + Glycerol 3-phosphate; catalysed by Glycerol-3-phosphate dehydrogenase [NAD(+)], cytoplasmic (GPD1)
2. Octanoyl-CoA + Glycerol 3-phosphate => Coenzyme A + LPA(8:0/0:0); catalysed by Glycerol-3-phosphate acyltransferase 1, mitochondrial (GPAM)
3. LPA(8:0/0:0) + Isoeicosanoyl-CoA => Coenzyme A + PA(8:0/i-20:0); catalysed by 1-acyl-sn-glycerol-3-phosphate acyltransferase alpha (AGPAT1)
4. PA(8:0/i-20:0) + Water => DG(8:0/i-20:0/0:0) + Phosphate; catalysed by Phosphatidate phosphatase LPIN1 (LPIN1)
5. DG(8:0/i-20:0/0:0) + Isononadecanoyl-CoA => Coenzyme A + TG(8:0/i-20:0/i-19:0); catalysed by Diacylglycerol O-acyltransferase 1 (DGAT1)

Linked pathways
Glycolysis via Dihydroxyacetone phosphate

Proteins
Glycerol-3-phosphate acyltransferase 1, mitochondrial (GPAM, Q9HCL2); Glycerol-3-phosphate dehydrogenase [NAD(+)], cytoplasmic (GPD1, P21695); 1-acyl-sn-glycerol-3-phosphate acyltransferase alpha (AGPAT1, Q99943); Diacylglycerol O-acyltransferase 1 (DGAT1, O75907); Phosphatidate phosphatase LPIN1 (LPIN1, Q14693)

Metabolites
Coenzyme A; DG(8:0/i-20:0/0:0); Dihydroxyacetone phosphate; Glycerol 3-phosphate; Hydrogen Ion; Isoeicosanoyl-CoA; Isononadecanoyl-CoA; LPA(8:0/0:0); NAD; NADH; Octanoyl-CoA; PA(8:0/i-20:0); Phosphate; TG(8:0/i-20:0/i-19:0); Water

References
PMID 18238778, PMID 21873652, PMID 16214399, PMID 8944226, PMID 24549054, PMID 7772607, PMID 14702039, PMID 17974005